Path2Models BMID000000140409: Methane metabolism
Organism: Shewanella oneidensis (strain MR-1)
31 reactions and 67 genes.
The model assigns no subsystems; reactions are grouped by the KEGG pathway of their KEGG reaction, so a group may be only a fragment of its pathway. Arrows are two-way because the pipeline did not curate directions.

- D-fructofuranose 1,6-bisphosphate(4-) <-> D-glyceraldehyde 3-phosphate + glycerone phosphate in the intracellular. D-fructose-1,6-bisphosphate D-glyceraldehyde-3-phosphate-lyase (glycerone-phosphate-forming) (EC 4.1.2.13), encoded by SO_0933 or MetaCyc_GK2N_5486_MONOMER.
- H2O + D-fructofuranose 1,6-bisphosphate(4-) <-> beta-D-fructofuranose 6-phosphate(2-) + phosphate in the intracellular. D-Fructose-1,6-bisphosphate 1-phosphohydrolase (EC 3.1.3.11), encoded by SO_3991 or MetaCyc_GK2N_8326_MONOMER.
- H(+) + D-fructofuranose 1,6-bisphosphate(4-) + ADP <-> ATP + beta-D-fructofuranose 6-phosphate(2-) in the intracellular. ATP:D-fructose-6-phosphate 1-phosphotransferase (EC 2.7.1.11), encoded by SO_3991.
- 2-oxoglutarate + O-phospho-L-serine <-> 3-phospho-hydroxypyruvate + L-glutamate in the intracellular. 3-Phosphoserine:2-oxoglutarate aminotransferase (EC 2.6.1.52), encoded by SO_2410 or MetaCyc_GK2N_6830_MONOMER.
- H(+) + NADH(2-) + 3-phospho-hydroxypyruvate <-> 3-phospho-D-glycerate + NAD(+) in the intracellular. 3-Phospho-D-glycerate:NAD+ 2-oxidoreductase (EC 1.1.1.95), encoded by SO_0862 or MetaCyc_GK2N_5418_MONOMER.
- 3-phospho-D-glycerate <-> 2-phospho-D-glycerate in the intracellular. 2-Phospho-D-glycerate 2,3-phosphomutase (EC 5.4.2.1, 5.4.2.4), encoded by SO_0049 or SO_1031 or MetaCyc_GK2N_4650_MONOMER.
- H2O + phosphoenolpyruvate <-> 2-phospho-D-glycerate in the intracellular. 2-phospho-D-glycerate hydro-lyase (phosphoenolpyruvate-forming) (EC 4.2.1.11), encoded by SO_3440 or MetaCyc_GK2N_7833_MONOMER.
- H(+) + 2-phospho-D-glycerate + ADP <-> D-glycerate + ATP in the intracellular. ATP:(R)-glycerate 2-phosphotransferase (EC 2.7.1.165, 2.7.1.31), encoded by MetaCyc_GK2N_6243_MONOMER.
- H(+) + NADH(2-) + 3-hydroxypyruvate <-> D-glycerate + NAD(+) in the intracellular. D-Glycerate:NAD+ 2-oxidoreductase (EC 1.1.1.26, 1.1.1.29, 1.1.1.79, 1.1.1.81), encoded by SO_3631 or MetaCyc_GK2N_8006_MONOMER.
- H(+) + NADH(2-) + oxaloacetate <-> NAD(+) + (S)-malate in the intracellular. (S)-malate:NAD+ oxidoreductase (EC 1.1.1.299, 1.1.1.37, 1.1.1.38), encoded by SO_0770 or MetaCyc_GK2N_8435_MONOMER or MetaCyc_GK2N_5334_MONOMER.
- CoA + ATP + (S)-malate <-> (S)-malyl-CoA + ADP + phosphate in the intracellular. (S)-Malate:CoA ligase (ADP-forming) (EC 6.2.1.9), encoded by MetaCyc_GK2N_6403_MONOMER.
- acetyl-CoA(4-) + glyoxylate <-> (S)-malyl-CoA in the intracellular. (3S)-3-carboxy-3-hydroxypropanoyl-CoA glyoxylate-lyase (acetyl-CoA-forming) (EC 4.1.3.24), no gene assigned.
- formate + NAD(+) <-> NADH(2-) + CO(2) in the intracellular. Formate:NAD+ oxidoreductase (EC 1.2.1.2), encoded by SO_0101 or SO_0102 or SO_0103 or SO_0988 or SO_3922 or SO_4509 or SO_4510 or SO_4511 or SO_4513 or SO_4514 or SO_4515 or MetaCyc_GK2N_5537_MONOMER or MetaCyc_GK2N_8266_MONOMER or MetaCyc_GK2N_8812_MONOMER or MetaCyc_GK2N_8814_MONOMER or MetaCyc_GK2N_8816_MONOMER or MetaCyc_GK2N_8818_MONOMER.
- H(+) + oxaloacetate + phosphate <-> CO(2) + H2O + phosphoenolpyruvate in the intracellular. phosphate:oxaloacetate carboxy-lyase (adding phosphate;phosphoenolpyruvate-forming) (EC 4.1.1.31), encoded by SO_0274 or SO_0162.
- H(+) + CO(2) + reduced ferredoxin + acetyl-CoA(4-) <-> CoA + oxidized ferredoxin + pyruvate in the intracellular. pyruvate:ferredoxin 2-oxidoreductase (CoA-acetylating) (EC 1.2.7.-, 1.2.7.1), encoded by SO_0424 or SO_0425 or SO_0426 or SO_2912.
- H2O + pyruvate + ATP <-> 2 H(+) + AMP + phosphoenolpyruvate + phosphate in the intracellular. ATP:pyruvate,water phosphotransferase (EC 2.7.9.2), encoded by SO_2644 or SO_2491 or MetaCyc_GK2N_7055_MONOMER.
- formate + NADP(+) <-> CO(2) + NADPH in the intracellular. formate:NADP+ oxidoreductase (EC 1.2.1.2, 1.2.1.43), encoded by SO_0101 or SO_0102 or SO_0103 or SO_0988 or SO_3922 or SO_4509 or SO_4510 or SO_4511 or SO_4513 or SO_4514 or SO_4515 or MetaCyc_GK2N_5537_MONOMER or MetaCyc_GK2N_8266_MONOMER or MetaCyc_GK2N_8812_MONOMER or MetaCyc_GK2N_8814_MONOMER or MetaCyc_GK2N_8816_MONOMER or MetaCyc_GK2N_8818_MONOMER.
- H(+) + NADH(2-) + S-formylglutathionate(1-) <-> S-(hydroxymethyl)glutathione(1-) + NAD(+) in the intracellular. S-(hydroxymethyl)glutathione dehydrogenase (EC 1.-.-.-, 1.1.1.284), encoded by SO_2054 or SO_A0161.
- formaldehyde + glutathione <-> S-(hydroxymethyl)glutathione(1-) in the intracellular. S-(hydroxymethyl)glutathione synthase (EC 4.4.1.22), no gene assigned.
- H(+) + NADH(2-) + formaldehyde <-> methanol + NAD(+) in the intracellular. methanol:NAD+ oxidoreductase (EC 1.1.1.244), encoded by SO_0725 or SO_1070 or SO_4405.
- hydrogen peroxide + formaldehyde <-> methanol + dioxygen in the intracellular. Methanol:oxygen oxidereductase (EC 1.1.3.13), encoded by SO_0725 or SO_1070 or SO_4405.
- 2 H(+) + 2 ferrocytochrome c + formaldehyde <-> methanol + 2 ferricytochrome c in the intracellular. methanol:ferricytochrome-c oxidoreductase (EC 1.1.2.7), encoded by SO_0725 or SO_1070 or SO_4405.
- H(+) + ADP + coenzyme alpha-F420-3(5-) + phosphate <-> ATP + coenzyme gamma-F420-2(4-) + L-glutamate in the intracellular. L-glutamate:coenzyme gamma-F420-2 (ADP-forming) (EC 6.3.2.32), encoded by SO_2200.
- H2O + O-phospho-L-serine <-> L-serine + phosphate in the intracellular. O-phospho-L-serine phosphohydrolase (EC 3.1.3.2, 3.1.3.26, 3.1.3.3, 3.1.3.8), encoded by SO_1223 or MetaCyc_GK2N_5760_MONOMER.
- L-serine + glyoxylate <-> glycine + 3-hydroxypyruvate in the intracellular. L-Serine:glyoxylate aminotransferase (EC 2.6.1.45), encoded by SO_4343 or SO_3471 or MetaCyc_GK2N_8655_MONOMER.
- (6R)-5,10-methylenetetrahydrofolate + H2O + glycine <-> L-serine + (6S)-5,6,7,8-tetrahydrofolate in the intracellular. 5,10-Methylenetetrahydrofolate:glycine hydroxymethyltransferase (EC 2.1.2.1), encoded by SO_3471 or SO_0779 or MetaCyc_GK2N_7861_MONOMER.
- H2O + glycine + 5,10-methylenetetrahydromethanopterin(3-) <-> L-serine + 5,6,7,8-tetrahydromethanopterin(3-) in the intracellular. 5,10-methylenetetrahydromethanopterin:glycine hydroxymethyltransferase (EC 2.1.2.-, 2.1.2.1), encoded by SO_3471.
- CoA + acetyl phosphate(2-) <-> acetyl-CoA(4-) + phosphate in the intracellular. acetyl-CoA:phosphate acetyltransferase (EC 2.3.1.8), encoded by SO_2916 or MetaCyc_GK2N_7314_MONOMER.
- diphosphate(3-) + AMP + acetyl-CoA(4-) <-> CoA + acetate + ATP in the intracellular. Acetate:CoA ligase (AMP-forming) (EC 6.2.1.1), encoded by SO_2743 or MetaCyc_GK2N_7152_MONOMER.
- acetyl phosphate(2-) + ADP <-> acetate + ATP in the intracellular. ATP:acetate phosphotransferase (EC 2.7.2.1, 2.7.2.15), encoded by SO_2915 or MetaCyc_GK2N_7313_MONOMER.
- H2O + S-formylglutathionate(1-) <-> H(+) + formate + glutathione in the intracellular. S-Formylglutathione hydrolase (EC 3.1.2.12), encoded by SO_2055 or SO_A0160.

Genes: SO_0933, MetaCyc_GK2N_5486_MONOMER, SO_3440, MetaCyc_GK2N_7833_MONOMER, SO_0049, SO_1031, MetaCyc_GK2N_4650_MONOMER, SO_3991, MetaCyc_GK2N_8326_MONOMER, SO_2743, MetaCyc_GK2N_7152_MONOMER, SO_0770, MetaCyc_GK2N_8435_MONOMER, MetaCyc_GK2N_5334_MONOMER, SO_4343, SO_3471, MetaCyc_GK2N_8655_MONOMER, SO_0862, MetaCyc_GK2N_5418_MONOMER, SO_3631, MetaCyc_GK2N_8006_MONOMER, SO_2410, MetaCyc_GK2N_6830_MONOMER, SO_1223, MetaCyc_GK2N_5760_MONOMER, SO_0779, MetaCyc_GK2N_7861_MONOMER, SO_2916, MetaCyc_GK2N_7314_MONOMER, SO_2915, MetaCyc_GK2N_7313_MONOMER, SO_0274, SO_0162, SO_2644, SO_2491, MetaCyc_GK2N_7055_MONOMER, SO_0101, SO_0102, SO_0103, SO_0988, SO_3922, SO_4509, SO_4510, SO_4511, SO_4513, SO_4514, SO_4515, MetaCyc_GK2N_5537_MONOMER, MetaCyc_GK2N_8266_MONOMER, MetaCyc_GK2N_8812_MONOMER, MetaCyc_GK2N_8814_MONOMER, MetaCyc_GK2N_8816_MONOMER, MetaCyc_GK2N_8818_MONOMER, SO_2055, SO_A0160, SO_2054, SO_A0161, SO_2200, SO_0725, SO_1070, SO_4405, SO_0424, SO_0425, SO_0426, SO_2912, MetaCyc_GK2N_6403_MONOMER, MetaCyc_GK2N_6243_MONOMER